A KEGG organism pathway
Organism: Jeotgalibaca arthritidis (Prokaryotes > Bacteria > Bacilli > Jeotgalibaca)
Genes are placed on KEGG's reference pathway by orthology. The organism may not use every step.

## Reaction sequence 1
Step 1: GTP => 2,5-Diamino-6-(5-phospho-D-ribosylamino)pyrimidin-4(3H)-one. GTP + 4 H2O <=> Formate + 2,5-Diamino-6-(5-phospho-D-ribosylamino)pyrimidin-4(3H)-one + 2 Orthophosphate (R00425, EC 3.5.4.25). Catalysed by 3,4-dihydroxy 2-butanone 4-phosphate synthase / GTP cyclohydrolase II: G7057_02230.
Step 2: 2,5-Diamino-6-(5-phospho-D-ribosylamino)pyrimidin-4(3H)-one => 5-Amino-6-(5'-phosphoribosylamino)uracil. 2,5-Diamino-6-(5-phospho-D-ribosylamino)pyrimidin-4(3H)-one + H2O <=> 5-Amino-6-(5'-phosphoribosylamino)uracil + Ammonia (R03459, EC 3.5.4.26). Catalysed by diaminohydroxyphosphoribosylaminopyrimidine deaminase / 5-amino-6-(5-phosphoribosylamino)uracil reductase: ribD (G7057_02240).
Step 3: 5-Amino-6-(5'-phosphoribosylamino)uracil => 5-Amino-6-(5'-phospho-D-ribitylamino)uracil. 5-Amino-6-(5'-phospho-D-ribitylamino)uracil + NADP+ <=> 5-Amino-6-(5'-phosphoribosylamino)uracil + NADPH + H+ (R03458, EC 1.1.1.193). Catalysed by diaminohydroxyphosphoribosylaminopyrimidine deaminase / 5-amino-6-(5-phosphoribosylamino)uracil reductase: ribD.
Step 4: 5-Amino-6-(5'-phospho-D-ribitylamino)uracil => 5-Amino-6-(1-D-ribitylamino)uracil. 5-Amino-6-(5'-phospho-D-ribitylamino)uracil + H2O <=> 5-Amino-6-(1-D-ribitylamino)uracil + Orthophosphate (R07280, EC 3.1.3.104). Catalysed by FMN hydrolase / 5-amino-6-(5-phospho-D-ribitylamino)uracil phosphatase: G7057_01700; 5-amino-6-(5-phospho-D-ribitylamino)uracil phosphatase: G7057_10045.
Step 5: New starting compound: D-Ribulose 5-phosphate => L-3,4-Dihydroxybutan-2-one 4-phosphate. D-Ribulose 5-phosphate <=> L-3,4-Dihydroxybutan-2-one 4-phosphate + Formate (R07281, EC 4.1.99.12). Catalysed by 3,4-dihydroxy 2-butanone 4-phosphate synthase / GTP cyclohydrolase II: G7057_02230.
Step 6: 5-Amino-6-(1-D-ribitylamino)uracil + L-3,4-Dihydroxybutan-2-one 4-phosphate => 6,7-Dimethyl-8-(D-ribityl)lumazine. 5-Amino-6-(1-D-ribitylamino)uracil + L-3,4-Dihydroxybutan-2-one 4-phosphate <=> 6,7-Dimethyl-8-(D-ribityl)lumazine + 2 H2O + Orthophosphate (R04457, EC 2.5.1.78). Catalysed by 6,7-dimethyl-8-ribityllumazine synthase: G7057_02225.
Step 7: 6,7-Dimethyl-8-(D-ribityl)lumazine => Riboflavin. 2 6,7-Dimethyl-8-(D-ribityl)lumazine <=> Riboflavin + 5-Amino-6-(1-D-ribitylamino)uracil (R00066, EC 2.5.1.9). Catalysed by riboflavin synthase: G7057_02235.
Step 8: Riboflavin => FMN. ATP + Riboflavin <=> ADP + FMN (R00549, EC 2.7.1.26). Catalysed by riboflavin kinase / FMN adenylyltransferase: ribF (G7057_10575).
Step 9: FMN => FAD. ATP + FMN <=> Diphosphate + FAD (R00161, EC 2.7.7.2). Catalysed by riboflavin kinase / FMN adenylyltransferase: ribF.

## Reaction sequence 2
Step 1: Pantothenate => D-4'-Phosphopantothenate. ATP + Pantothenate <=> ADP + D-4'-Phosphopantothenate (R03018, EC 2.7.1.33). Catalysed by type I pantothenate kinase: G7057_01415.
Step 2: D-4'-Phosphopantothenate => (R)-4'-Phosphopantothenoyl-L-cysteine. CTP + D-4'-Phosphopantothenate + L-Cysteine <=> CMP + Diphosphate + (R)-4'-Phosphopantothenoyl-L-cysteine (R04231, EC 6.3.2.5). Catalysed by phosphopantothenoylcysteine decarboxylase / phosphopantothenate---cysteine ligase: coaBC (G7057_11010).
Step 3: (R)-4'-Phosphopantothenoyl-L-cysteine => Pantetheine 4'-phosphate. (R)-4'-Phosphopantothenoyl-L-cysteine <=> Pantetheine 4'-phosphate + CO2 (R03269, EC 4.1.1.36). Catalysed by phosphopantothenoylcysteine decarboxylase / phosphopantothenate---cysteine ligase: coaBC.
Step 4: Pantetheine 4'-phosphate => Dephospho-CoA. ATP + Pantetheine 4'-phosphate <=> Diphosphate + Dephospho-CoA (R03035, EC 2.7.7.3). Catalysed by pantetheine-phosphate adenylyltransferase: coaD (G7057_09750).
Step 5: Dephospho-CoA => CoA. ATP + Dephospho-CoA <=> ADP + CoA (R00130, EC 2.7.1.24). Catalysed by dephospho-CoA kinase: G7057_08810.

## Reaction sequence 3
Step 1: Tetrahydrofolate => 5,10-Methylenetetrahydrofolate. 5,10-Methylenetetrahydrofolate + Glycine + H2O <=> Tetrahydrofolate + L-Serine (R00945, EC 2.1.2.1). Catalysed by glycine hydroxymethyltransferase: G7057_00550.
Step 2: 5,10-Methylenetetrahydrofolate <=> 5,10-Methenyltetrahydrofolate. 5,10-Methylenetetrahydrofolate + NADP+ <=> 5,10-Methenyltetrahydrofolate + NADPH (R01220, EC 1.5.1.5). Catalysed by methylenetetrahydrofolate dehydrogenase (NADP+) / methenyltetrahydrofolate cyclohydrolase: G7057_11465.
Step 3: 5,10-Methenyltetrahydrofolate <=> 10-Formyltetrahydrofolate. 5,10-Methenyltetrahydrofolate + H2O <=> 10-Formyltetrahydrofolate + H+ (R01655, EC 3.5.4.9). Catalysed by methylenetetrahydrofolate dehydrogenase (NADP+) / methenyltetrahydrofolate cyclohydrolase: G7057_11465.
Step 4: 10-Formyltetrahydrofolate => Tetrahydrofolate. Tetrahydrofolate + Formate + ATP <=> ADP + Orthophosphate + 10-Formyltetrahydrofolate (R00943, EC 6.3.4.3). Catalysed by formate--tetrahydrofolate ligase: G7057_10670.

## Reaction sequence 4
Step 1: L-Glutamine => Carbamoyl phosphate. 2 ATP + L-Glutamine + HCO3- + H2O <=> 2 ADP + Orthophosphate + L-Glutamate + Carbamoyl phosphate (R00575, EC 6.3.5.5). Catalysed by carbamoyl-phosphate synthase large subunit: carB (G7057_09155); carbamoyl-phosphate synthase small subunit: carA (G7057_09150).
Step 2: Carbamoyl phosphate => N-Carbamoyl-L-aspartate. Carbamoyl phosphate + L-Aspartate <=> Orthophosphate + N-Carbamoyl-L-aspartate (R01397, EC 2.1.3.2). Catalysed by aspartate carbamoyltransferase catalytic subunit: G7057_06080.
Step 3: N-Carbamoyl-L-aspartate => (S)-Dihydroorotate. (S)-Dihydroorotate + H2O <=> N-Carbamoyl-L-aspartate (R01993, EC 3.5.2.3). Catalysed by dihydroorotase: G7057_06075.
Step 4: (S)-Dihydroorotate => Orotate. (S)-Dihydroorotate + NAD+ <=> Orotate + H+ + NADH (R01869, EC 1.3.1.14). Catalysed by dihydroorotate dehydrogenase electron transfer subunit: G7057_06070; dihydroorotate dehydrogenase (NAD+) catalytic subunit: G7057_06065.
Step 5: Orotate + 5-Phospho-alpha-D-ribose 1-diphosphate => Orotidine 5'-phosphate. Orotidine 5'-phosphate + Diphosphate <=> Orotate + 5-Phospho-alpha-D-ribose 1-diphosphate (R01870, EC 2.4.2.10). Catalysed by orotate phosphoribosyltransferase: G7057_11045.
Step 6: Orotidine 5'-phosphate => UMP. Orotidine 5'-phosphate <=> UMP + CO2 (R00965, EC 4.1.1.23). Catalysed by orotidine-5'-phosphate decarboxylase: pyrF (G7057_11050).

## Reaction sequence 5 (genes listed for only part of it)
Step 1: Malonyl-[acyl-carrier protein] => Malonyl-[acp] methyl ester. Reaction R09543. No gene is listed for this step.
Step 2: Malonyl-[acp] methyl ester => 3-Ketoglutaryl-[acp] methyl ester. Malonyl-[acp] methyl ester + Malonyl-[acyl-carrier protein] <=> 3-Ketoglutaryl-[acp] methyl ester + CO2 + Acyl-carrier protein (R10115, EC 2.3.1.179). Catalysed by 3-oxoacyl-[acyl-carrier-protein] synthase II: fabF (G7057_11375).
Step 3: 3-Ketoglutaryl-[acp] methyl ester => 3-Hydroxyglutaryl-[acp] methyl ester. 3-Ketoglutaryl-[acp] methyl ester + NADPH + H+ <=> 3-Hydroxyglutaryl-[acp] methyl ester + NADP+ (R10116, EC 1.1.1.100). Catalysed by 3-oxoacyl-[acyl-carrier protein] reductase: G7057_01615, G7057_10275, fabG (G7057_11380).
Step 4: 3-Hydroxyglutaryl-[acp] methyl ester => Enoylglutaryl-[acp] methyl ester. 3-Hydroxyglutaryl-[acp] methyl ester <=> Enoylglutaryl-[acp] methyl ester + H2O (R10117, EC 4.2.1.59). Catalysed by 3-hydroxyacyl-[acyl-carrier-protein] dehydratase: fabZ (G7057_11365).
Step 5: Enoylglutaryl-[acp] methyl ester => Glutaryl-[acp] methyl ester. Reaction R10118. No gene is listed for this step.
Step 6: Glutaryl-[acp] methyl ester => 3-Ketopimeloyl-[acp] methyl ester. Glutaryl-[acp] methyl ester + Malonyl-[acyl-carrier protein] <=> 3-Ketopimeloyl-[acp] methyl ester + CO2 + Acyl-carrier protein (R10119, EC 2.3.1.179). Catalysed by 3-oxoacyl-[acyl-carrier-protein] synthase II: fabF.
Step 7: 3-Ketopimeloyl-[acp] methyl ester => 3-Hydroxypimeloyl-[acp] methyl ester. 3-Ketopimeloyl-[acp] methyl ester + NADPH + H+ <=> 3-Hydroxypimeloyl-[acp] methyl ester + NADP+ (R10120, EC 1.1.1.100). Catalysed by 3-oxoacyl-[acyl-carrier protein] reductase: G7057_01615, G7057_10275, fabG.
Step 8: 3-Hydroxypimeloyl-[acp] methyl ester => Enoylpimeloyl-[acp] methyl ester. 3-Hydroxypimeloyl-[acp] methyl ester <=> Enoylpimeloyl-[acp] methyl ester + H2O (R10121, EC 4.2.1.59). Catalysed by 3-hydroxyacyl-[acyl-carrier-protein] dehydratase: fabZ.
Step 9: Enoylpimeloyl-[acp] methyl ester => Pimeloyl-[acyl-carrier protein] methyl ester. Reaction R10122. No gene is listed for this step.
Step 10: Pimeloyl-[acyl-carrier protein] methyl ester => Pimeloyl-[acyl-carrier protein]. Reaction R09725. No gene is listed for this step.

## Reaction sequence 6 (genes listed for only part of it)
Step 1: L-Aspartate => Iminoaspartate. L-Aspartate + NAD+ <=> Iminoaspartate + NADH + H+ (R07410, EC 1.4.1.21). Catalysed by aspartate dehydrogenase: G7057_07650. Alternatively: L-Aspartate + NADP+ <=> Iminoaspartate + NADPH + H+ (R07407, EC 1.4.1.21). Catalysed by aspartate dehydrogenase: G7057_07650.
Step 2: Iminoaspartate => Quinolinate. Reaction R04292. No gene is listed for this step.
Step 3: Quinolinate => Nicotinate D-ribonucleotide. Reaction R03348. No gene is listed for this step.
Step 4: Nicotinate D-ribonucleotide => Deamino-NAD+. ATP + Nicotinate D-ribonucleotide <=> Diphosphate + Deamino-NAD+ (R03005, EC 2.7.7.18). Catalysed by nicotinate-nucleotide adenylyltransferase: G7057_09105.
Step 5: Deamino-NAD+ => NAD+. ATP + Deamino-NAD+ + Ammonia <=> AMP + Diphosphate + NAD+ (R00189, EC 6.3.1.5). Catalysed by NAD+ synthase: nadE (G7057_07005).

## Reaction sequence 7 (genes listed for only part of it)
Step 1: IMP => N6-(1,2-Dicarboxyethyl)-AMP. GTP + IMP + L-Aspartate <=> GDP + Orthophosphate + N6-(1,2-Dicarboxyethyl)-AMP (R01135, EC 6.3.4.4). Catalysed by adenylosuccinate synthase: G7057_04400.
Step 2: N6-(1,2-Dicarboxyethyl)-AMP => AMP. N6-(1,2-Dicarboxyethyl)-AMP <=> Fumarate + AMP (R01083, EC 4.3.2.2). Catalysed by adenylosuccinate lyase: G7057_04405.
Step 3: AMP => ADP. ATP + AMP <=> 2 ADP (R00127, EC 2.7.4.3). Catalysed by adenylate kinase: G7057_02850.
Step 4: ADP => ATP. Reaction R00331. No gene is listed for this step.

## Reaction sequence 8 (genes listed for only part of it)
Step 1: UMP <=> UDP. ATP + UMP <=> ADP + UDP (R00158, EC 2.7.4.22). Catalysed by uridylate kinase: G7057_11150.
Step 2: UDP <=> UTP. Reaction R00156. No gene is listed for this step.
Step 3: UTP => CTP. ATP + UTP + Ammonia <=> ADP + Orthophosphate + CTP (R00571, EC 6.3.4.2). Catalysed by CTP synthase: G7057_04350. Alternatively: ATP + UTP + L-Glutamine + H2O <=> ADP + Orthophosphate + CTP + L-Glutamate (R00573, EC 6.3.4.2). Catalysed by CTP synthase: G7057_04350.
Step 4: CTP <=> CDP. Reaction R00570. No gene is listed for this step.

## Further reactions
  L-Glutamate => L-Glutamyl-tRNA(Glu). tRNA(Glu) + L-Glutamate + ATP <=> L-Glutamyl-tRNA(Glu) + Diphosphate + AMP (R05578, EC 6.1.1.24). Catalysed by nondiscriminating glutamyl-tRNA synthetase: G7057_05000.
  Coproporphyrinogen III => Protoporphyrinogen IX. Coproporphyrinogen III + 2 S-Adenosyl-L-methionine <=> Protoporphyrinogen IX + 2 CO2 + 2 L-Methionine + 2 5'-Deoxyadenosine (R06895, EC 1.3.98.3). Catalysed by oxygen-independent coproporphyrinogen III oxidase: G7057_10580.
  Protoporphyrinogen IX => Protoporphyrin. Protoporphyrinogen IX + 3 Oxygen <=> Protoporphyrin + 3 Hydrogen peroxide (R03222, EC 1.3.3.4). Catalysed by protoporphyrinogen/coproporphyrinogen III oxidase: hemG (G7057_08925).
  Adenylyl-[sulfur-carrier protein] => Thiocarboxy-[sulfur-carrier protein]. [Enzyme]-S-sulfanylcysteine + Adenylyl-[sulfur-carrier protein] + Reduced acceptor <=> AMP + Thiocarboxy-[sulfur-carrier protein] + [Enzyme]-cysteine + Acceptor (R07461, EC 2.8.1.4). Catalysed by tRNA uracil 4-sulfurtransferase: thiI (G7057_09420).
  Cob(II)yrinate a,c diamide => Adenosyl cobyrinate a,c diamide. 2 ATP + 2 Cob(II)yrinate a,c diamide + [Reduced NADPH---hemoprotein reductase] <=> 2 Triphosphate + 2 Adenosyl cobyrinate a,c diamide + [Oxidized NADPH---hemoprotein reductase] (R12184, EC 2.5.1.17). Catalysed by cob(I)alamin adenosyltransferase: G7057_03500.
  Coproporphyrinogen III => Coproporphyrin III. Coproporphyrinogen III + 3 Oxygen <=> Coproporphyrin III + 3 Hydrogen peroxide (R04178, EC 1.3.3.15). Catalysed by protoporphyrinogen/coproporphyrinogen III oxidase: hemG.
  D-Fructose 6-phosphate => D-Mannose 6-phosphate. D-Mannose 6-phosphate <=> D-Fructose 6-phosphate (R00772, EC 5.3.1.8). Catalysed by mannose-6-phosphate isomerase: manA (G7057_05315).
  Dihydropteroate => Dihydrofolate. ATP + Dihydropteroate + L-Glutamate <=> ADP + Orthophosphate + Dihydrofolate (R02237, EC 6.3.2.12, 6.3.2.17). Catalysed by dihydrofolate synthase / folylpolyglutamate synthase: G7057_09435.
  Dihydrofolate <=> Tetrahydrofolate. Tetrahydrofolate + NAD+ <=> Dihydrofolate + NADH + H+ (R00936, EC 1.5.1.3). Catalysed by dihydrofolate reductase: G7057_10685.
  Dihydrofolate <=> Tetrahydrofolate. Tetrahydrofolate + NADP+ <=> Dihydrofolate + NADPH + H+ (R00939, EC 1.5.1.3). Catalysed by dihydrofolate reductase: G7057_10685.
  D-Glucose 1-phosphate => UDP-glucose. UTP + D-Glucose 1-phosphate <=> Diphosphate + UDP-glucose (R00289, EC 2.7.7.9). Catalysed by UTP--glucose-1-phosphate uridylyltransferase: galU (G7057_07150), G7057_08345.
  2-Oxo-3-hydroxy-4-phosphobutanoate <=> O-Phospho-4-hydroxy-L-threonine. O-Phospho-4-hydroxy-L-threonine + 2-Oxoglutarate <=> 2-Oxo-3-hydroxy-4-phosphobutanoate + L-Glutamate (R05085, EC 2.6.1.52). Catalysed by phosphoserine aminotransferase: serC (G7057_00410).
  2-Dehydropantoate => (R)-Pantoate. (R)-Pantoate + NADP+ <=> 2-Dehydropantoate + NADPH + H+ (R02472, EC 1.1.1.169). Catalysed by 2-dehydropantoate 2-reductase: G7057_01820.
  Thiamine => Thiamin diphosphate. ATP + Thiamine <=> AMP + Thiamin diphosphate (R00619, EC 2.7.6.2). Catalysed by thiamine pyrophosphokinase: G7057_09910.
  L-Valine <=> 3-Methyl-2-oxobutanoic acid. L-Valine + 2-Oxoglutarate <=> 3-Methyl-2-oxobutanoic acid + L-Glutamate (R01214, EC 2.6.1.42). Catalysed by branched-chain amino acid aminotransferase: G7057_00345.
  Dihydrolipoylprotein => Enzyme N6-(dihydrolipoyl)lysine. Dihydrolipoylprotein + Lipoyl-carrier protein E2 <=> Glycine cleavage system H + Enzyme N6-(dihydrolipoyl)lysine (R12432, EC 2.3.1.204). Catalysed by lipoyl-[GcvH]:protein N-lipoyltransferase: G7057_04365.
  D-Ribose 5-phosphate + D-Glyceraldehyde 3-phosphate + L-Glutamine => Pyridoxal phosphate. D-Ribose 5-phosphate + D-Glyceraldehyde 3-phosphate + L-Glutamine <=> Pyridoxal phosphate + L-Glutamate + 3 H2O + Orthophosphate (R10089, EC 4.3.3.6). Catalysed by pyridoxal 5'-phosphate synthase pdxS subunit: pdxS (G7057_01295).
  NAD+ => NADP+. ATP + NAD+ <=> ADP + NADP+ (R00104, EC 2.7.1.23). Catalysed by NAD+ kinase: G7057_09005.
  Dihydrofolate <=> Folate. Dihydrofolate + NAD+ <=> Folate + NADH + H+ (R02235, EC 1.5.1.3). Catalysed by dihydrofolate reductase: G7057_10685.
  Folate => Tetrahydrofolate. Tetrahydrofolate + 2 NAD+ <=> Folate + 2 NADH + 2 H+ (R00937, EC 1.5.1.3). Catalysed by dihydrofolate reductase: G7057_10685.
  Tetrahydrofolate <=> THF-L-glutamate. ATP + Tetrahydrofolate + L-Glutamate <=> ADP + Orthophosphate + THF-L-glutamate (R00942, EC 6.3.2.17). Catalysed by dihydrofolate synthase / folylpolyglutamate synthase: G7057_09435.
  Folate => Tetrahydrofolate. Tetrahydrofolate + 2 NADP+ <=> Folate + 2 NADPH + 2 H+ (R00940, EC 1.5.1.3). Catalysed by dihydrofolate reductase: G7057_10685.
  Dihydrofolate <=> Folate. Dihydrofolate + NADP+ <=> Folate + NADPH + H+ (R02236, EC 1.5.1.3). Catalysed by dihydrofolate reductase: G7057_10685.
  Enzyme N6-(dihydrolipoyl)lysine <=> Enzyme N6-(lipoyl)lysine. Enzyme N6-(dihydrolipoyl)lysine + NAD+ <=> Enzyme N6-(lipoyl)lysine + NADH + H+ (R07618, EC 1.8.1.4). Catalysed by dihydrolipoyl dehydrogenase: lpdA (G7057_09700).
  Pyridoxal <=> Pyridoxal phosphate. ATP + Pyridoxal <=> ADP + Pyridoxal phosphate (R00174, EC 2.7.1.35). Catalysed by pyridoxine kinase: G7057_01830.
  L-Methionine => S-Adenosyl-L-methionine. Orthophosphate + Diphosphate + S-Adenosyl-L-methionine <=> ATP + L-Methionine + H2O (R00177, EC 2.5.1.6). Catalysed by S-adenosylmethionine synthetase: G7057_11720.
  Nicotinate => Nicotinate D-ribonucleotide. Nicotinate D-ribonucleotide + Diphosphate + ADP + Orthophosphate <=> Nicotinate + 5-Phospho-alpha-D-ribose 1-diphosphate + ATP + H2O + H+ (R01724, EC 6.3.4.21). Catalysed by nicotinate phosphoribosyltransferase: G7057_07000.
  Cob(I)alamin => Cobamide coenzyme. ATP + Cob(I)alamin <=> Triphosphate + Cobamide coenzyme (R01492, EC 2.5.1.17). Catalysed by cob(I)alamin adenosyltransferase: G7057_03500.
  Pyridoxine <=> Pyridoxine phosphate. ATP + Pyridoxine <=> ADP + Pyridoxine phosphate (R01909, EC 2.7.1.35). Catalysed by pyridoxine kinase: G7057_01830.
  L-Cysteine => [Enzyme]-S-sulfanylcysteine. [Enzyme]-cysteine + L-Cysteine <=> [Enzyme]-S-sulfanylcysteine + L-Alanine (R07460, EC 2.8.1.7). Catalysed by cysteine desulfurase: G7057_09415, G7057_09565.
  Octanoic acid => [Lipoyl-carrier protein E2]-N6-octanoyl-L-lysine. ATP + Octanoic acid + Lipoyl-carrier protein E2 <=> [Lipoyl-carrier protein E2]-N6-octanoyl-L-lysine + AMP + Diphosphate (R12429, EC 6.3.1.20). Catalysed by lipoate---protein ligase: G7057_08935.
  7,8-Dihydrobiopterin => Tetrahydrobiopterin. Tetrahydrobiopterin + NADP+ <=> 7,8-Dihydrobiopterin + NADPH + H+ (R11765, EC 1.5.1.3). Catalysed by dihydrofolate reductase: G7057_10685.
  THF-polyglutamate <=> THF-polyglutamate. ATP + THF-polyglutamate(n) + L-Glutamate <=> ADP + Orthophosphate + THF-polyglutamate(n+1) (R04241, EC 6.3.2.17). Catalysed by dihydrofolate synthase / folylpolyglutamate synthase: G7057_09435.

Name of this pathway: Biosynthesis of cofactors - Jeotgalibaca arthritidis
KEGG pathway jar01240
Class: Pathway map

## Modules complete in this genome
  Riboflavin biosynthesis, plants and bacteria, GTP => riboflavin/FMN/FAD (M00125)
  C1-unit interconversion, prokaryotes (M00140)
  Coenzyme A biosynthesis, pantothenate => CoA (M00120)
